# Nucleotide metabolism - Corynebacterium uberis
KEGG pathway cuw01232
Organism: Corynebacterium uberis (Prokaryotes > Bacteria > Actinomycetota > Corynebacterium)
The steps and any description are KEGG's general ones. This genome's genes are matched to them by orthology.
Only part of this genome's gene assignments is listed here.
Class: Pathway map

[Deoxyribonucleotide biosynthesis, ADP/GDP/CDP/UDP => dATP/dGTP/dCTP/dUTP (module M00053, complete in this genome)]
1. ADP => dADP. dADP + Thioredoxin disulfide + H2O <=> Thioredoxin + ADP (R02017, EC 1.17.4.1). Catalysed by ribonucleoside-diphosphate reductase alpha chain: nrdE (LH390_09315); ribonucleoside-diphosphate reductase beta chain: nrdF (LH390_03085), nrdF (LH390_09300).
2. dADP <=> dATP. ATP + dADP <=> ADP + dATP (R01137, EC 2.7.4.6). Catalysed by nucleoside-diphosphate kinase: ndk (LH390_08570).
3. New starting compound: GDP => dGDP. dGDP + Thioredoxin disulfide + H2O <=> GDP + Thioredoxin (R02019, EC 1.17.4.1). Catalysed by ribonucleoside-diphosphate reductase alpha chain: nrdE; ribonucleoside-diphosphate reductase beta chain: nrdF.
4. dGDP <=> dGTP. ATP + dGDP <=> ADP + dGTP (R01857, EC 2.7.4.6). Catalysed by nucleoside-diphosphate kinase: ndk.
5. New starting compound: CDP => dCDP. dCDP + Thioredoxin disulfide + H2O <=> Thioredoxin + CDP (R02024, EC 1.17.4.1). Catalysed by ribonucleoside-diphosphate reductase alpha chain: nrdE; ribonucleoside-diphosphate reductase beta chain: nrdF.
6. dCDP <=> dCTP. ATP + dCDP <=> ADP + dCTP (R02326, EC 2.7.4.6). Catalysed by nucleoside-diphosphate kinase: ndk.
7. New starting compound: UDP <=> dUDP. dUDP + Thioredoxin disulfide + H2O <=> Thioredoxin + UDP (R02018, EC 1.17.4.1). Catalysed by ribonucleoside-diphosphate reductase alpha chain: nrdE; ribonucleoside-diphosphate reductase beta chain: nrdF.
8. dUDP <=> dUTP. ATP + dUDP <=> ADP + dUTP (R02331, EC 2.7.4.6). Catalysed by nucleoside-diphosphate kinase: ndk.

[Pyrimidine deoxyribonucleotide biosynthesis, UDP => dTTP (module M00938, complete in this genome)]
1. UDP <=> dUDP. Reaction R02018 (nrdE, nrdF), as in step 7 of module M00053.
2. dUDP <=> dUTP. Reaction R02331 (ndk), as in step 8 of module M00053.
3. dUTP => dUMP. dUTP + H2O <=> dUMP + Diphosphate (R02100, EC 3.6.1.23). Catalysed by dUTP diphosphatase: dut (LH390_06555).
4. dUMP => dTMP. dUMP + 5,10-Methylenetetrahydrofolate <=> Dihydrofolate + dTMP (R02101, EC 2.1.1.45). Catalysed by thymidylate synthase: LH390_03215. Alternatively: 5,10-Methylenetetrahydrofolate + dUMP + NADPH + H+ <=> Tetrahydrofolate + dTMP + NADP+ (R06613, EC 2.1.1.148). Catalysed by thymidylate synthase (FAD): thyX (LH390_06820).
5. dTMP => dTDP. ATP + dTMP <=> ADP + dTDP (R02094, EC 2.7.4.9). Catalysed by dTMP kinase: LH390_02790.
6. dTDP <=> dTTP. ATP + dTDP <=> ADP + dTTP (R02093, EC 2.7.4.6). Catalysed by nucleoside-diphosphate kinase: ndk.

[Guanine ribonucleotide biosynthesis, IMP => GDP,GTP (module M00050, complete in this genome)]
1. IMP => Xanthosine 5'-phosphate. IMP + NAD+ + H2O <=> Xanthosine 5'-phosphate + NADH + H+ (R01130, EC 1.1.1.205). Catalysed by IMP dehydrogenase: guaB (LH390_02320), LH390_02325.
2. Xanthosine 5'-phosphate => GMP. ATP + Xanthosine 5'-phosphate + Ammonia <=> AMP + Diphosphate + GMP (R01230, EC 6.3.5.2). Catalysed by GMP synthase (glutamine-hydrolysing): guaA (LH390_02340), LH390_05965. Alternatively: ATP + Xanthosine 5'-phosphate + L-Glutamine + H2O <=> AMP + Diphosphate + GMP + L-Glutamate (R01231, EC 6.3.5.2). Catalysed by GMP synthase (glutamine-hydrolysing): guaA, LH390_05965.
3. GMP <=> GDP. ATP + GMP <=> ADP + GDP (R00332, EC 2.7.4.8). Catalysed by guanylate kinase: gmk (LH390_06210).
4. GDP <=> GTP. ATP + GDP <=> ADP + GTP (R00330, EC 2.7.4.6). Catalysed by nucleoside-diphosphate kinase: ndk.

[Pyrimidine ribonucleotide biosynthesis, UMP => UDP/UTP,CDP/CTP (module M00052, complete in this genome)]
1. UMP <=> UDP. ATP + UMP <=> ADP + UDP (R00158, EC 2.7.4.22). Catalysed by uridylate kinase: pyrH (LH390_07060).
2. UDP <=> UTP. ATP + UDP <=> ADP + UTP (R00156, EC 2.7.4.6). Catalysed by nucleoside-diphosphate kinase: ndk.
3. UTP => CTP. ATP + UTP + Ammonia <=> ADP + Orthophosphate + CTP (R00571, EC 6.3.4.2). Catalysed by CTP synthase: LH390_05495. Alternatively: ATP + UTP + L-Glutamine + H2O <=> ADP + Orthophosphate + CTP + L-Glutamate (R00573, EC 6.3.4.2). Catalysed by CTP synthase: LH390_05495.
4. CTP <=> CDP. ATP + CDP <=> ADP + CTP (R00570, EC 2.7.4.6). Catalysed by nucleoside-diphosphate kinase: ndk.

[Adenine ribonucleotide biosynthesis, IMP => ADP,ATP (module M00049, complete in this genome)]
1. IMP => N6-(1,2-Dicarboxyethyl)-AMP. GTP + IMP + L-Aspartate <=> GDP + Orthophosphate + N6-(1,2-Dicarboxyethyl)-AMP (R01135, EC 6.3.4.4). Catalysed by adenylosuccinate synthase: LH390_10400.
2. N6-(1,2-Dicarboxyethyl)-AMP => AMP. N6-(1,2-Dicarboxyethyl)-AMP <=> Fumarate + AMP (R01083, EC 4.3.2.2). Catalysed by adenylosuccinate lyase: purB (LH390_09660).
3. AMP <=> ADP. ATP + AMP <=> 2 ADP (R00127, EC 2.7.4.3). Catalysed by adenylate kinase: LH390_02035.
4. ADP <=> ATP. ATP + NDP <=> ADP + Nucleoside triphosphate (R00331, EC 2.7.4.6). Catalysed by nucleoside-diphosphate kinase: ndk.

[Adenine ribonucleotide degradation, AMP => Urate (module M00958, partly present)]
1. AMP => IMP. Reaction R00181.
2. IMP => Inosine. IMP + H2O <=> Inosine + Orthophosphate (R01126, EC 3.1.3.5). Catalysed by 5'-nucleotidase: LH390_08005.
3. From the substrate of step 1: AMP => Adenosine. AMP + H2O <=> Adenosine + Orthophosphate (R00183, EC 3.1.3.5). Catalysed by 5'-nucleotidase: LH390_08005.
4. Adenosine => Inosine. Adenosine + H2O <=> Inosine + Ammonia (R01560, EC 3.5.4.4). Catalysed by purine-nucleoside/S-methyl-5'-thioadenosine phosphorylase / adenosine deaminase: pgeF (LH390_07585).
5. Inosine <=> Hypoxanthine. Inosine + Orthophosphate <=> Hypoxanthine + alpha-D-Ribose 1-phosphate (R01863, EC 2.4.2.1). Catalysed by purine-nucleoside phosphorylase: deoD (LH390_07180); purine-nucleoside/S-methyl-5'-thioadenosine phosphorylase / adenosine deaminase: pgeF.
6. Hypoxanthine => Xanthine. Reaction R01768 or R01769.
7. Xanthine => Urate. Reaction R02103 or R02107.

[Guanine ribonucleotide degradation, GMP => Urate (module M00959, partly present)]
1. GMP => Guanosine. GMP + H2O <=> Guanosine + Orthophosphate (R01227, EC 3.1.3.5). Catalysed by 5'-nucleotidase: LH390_08005.
2. Guanosine <=> Guanine. Guanosine + Orthophosphate <=> Guanine + alpha-D-Ribose 1-phosphate (R02147, EC 2.4.2.1). Catalysed by purine-nucleoside phosphorylase: deoD; purine-nucleoside/S-methyl-5'-thioadenosine phosphorylase / adenosine deaminase: pgeF.
3. Guanine => Xanthine. Reaction R01676.
4. Xanthine => Urate. Reaction R02103 or R02107.

[Further reactions]
- AMP => Adenine. AMP + H2O <=> Adenine + D-Ribose 5-phosphate (R00182, EC 3.2.2.4). Catalysed by AMP nucleosidase: amn (LH390_00235).
- Adenine <=> AMP. AMP + Diphosphate <=> Adenine + 5-Phospho-alpha-D-ribose 1-diphosphate (R00190, EC 2.4.2.7). Catalysed by adenine phosphoribosyltransferase: LH390_06385.
- Hypoxanthine => IMP. IMP + Diphosphate <=> Hypoxanthine + 5-Phospho-alpha-D-ribose 1-diphosphate (R01132, EC 2.4.2.8). Catalysed by hypoxanthine phosphoribosyltransferase: hpt (LH390_10055).
- dGTP => Deoxyguanosine. dGTP + H2O <=> Deoxyguanosine + Triphosphate (R01856, EC 3.1.5.1). Catalysed by dGTPase: LH390_08080.
- dGMP => Deoxyguanosine. dGMP + H2O <=> Deoxyguanosine + Orthophosphate (R01968, EC 3.1.3.5). Catalysed by 5'-nucleotidase: LH390_08005.
- Deoxyguanosine <=> Guanine. Deoxyguanosine + Orthophosphate <=> Guanine + 2-Deoxy-D-ribose 1-phosphate (R01969, EC 2.4.2.1). Catalysed by purine-nucleoside phosphorylase: deoD.
- Guanine => GMP. GMP + Diphosphate <=> Guanine + 5-Phospho-alpha-D-ribose 1-diphosphate (R01229, EC 2.4.2.8). Catalysed by hypoxanthine phosphoribosyltransferase: hpt.
- dGMP <=> dGDP. ATP + dGMP <=> ADP + dGDP (R02090, EC 2.7.4.8). Catalysed by guanylate kinase: gmk.
- Uracil => UMP. UMP + Diphosphate <=> Uracil + 5-Phospho-alpha-D-ribose 1-diphosphate (R00966, EC 2.4.2.9). Catalysed by uracil phosphoribosyltransferase: upp (LH390_02605); pyrimidine operon attenuation protein / uracil phosphoribosyltransferase: pyrR (LH390_09945).
- UMP => Uridine. UMP + H2O <=> Uridine + Orthophosphate (R00963, EC 3.1.3.5). Catalysed by 5'-nucleotidase: LH390_08005.
- Uridine => Uracil. Uridine + H2O <=> Uracil + D-Ribose (R01080, EC 3.2.2.3). Catalysed by inosine/uridine nucleosidase: LH390_08335.
- CMP => Cytidine. CMP + H2O <=> Cytidine + Orthophosphate (R00511, EC 3.1.3.5). Catalysed by 5'-nucleotidase: LH390_08005.
- CMP <=> CDP. ATP + CMP <=> ADP + CDP (R00512, EC 2.7.4.25). Catalysed by CMP/dCMP kinase: cmk (LH390_05540).
- dUMP => dUDP. ATP + dUMP <=> ADP + dUDP (R02098, EC 2.7.4.9). Catalysed by dTMP kinase: LH390_02790.
- dUMP => Deoxyuridine. dUMP + H2O <=> Deoxyuridine + Orthophosphate (R02102, EC 3.1.3.5). Catalysed by 5'-nucleotidase: LH390_08005.
- dCMP => Deoxycytidine. dCMP + H2O <=> Deoxycytidine + Orthophosphate (R01664, EC 3.1.3.5). Catalysed by 5'-nucleotidase: LH390_08005.
- dCMP <=> dCDP. ATP + dCMP <=> ADP + dCDP (R01665, EC 2.7.4.25). Catalysed by CMP/dCMP kinase: cmk.
- dCTP => dUTP. dCTP + H2O <=> dUTP + Ammonia (R02325, EC 3.5.4.13). Catalysed by dCTP deaminase: dcd (LH390_10680).
- dTMP => Thymidine. dTMP + H2O <=> Thymidine + Orthophosphate (R01569, EC 3.1.3.5). Catalysed by 5'-nucleotidase: LH390_08005.
- Inosine => Hypoxanthine. Inosine + H2O <=> Hypoxanthine + D-Ribose (R01770, EC 3.2.2.1, 3.2.2.2). Catalysed by purine nucleosidase: LH390_04405; inosine/uridine nucleosidase: LH390_08335.
- Adenosine => Adenine. Adenosine + H2O <=> Adenine + D-Ribose (R01245, EC 3.2.2.1). Catalysed by purine nucleosidase: LH390_04405.
- Adenosine <=> Adenine. Adenosine + Orthophosphate <=> Adenine + alpha-D-Ribose 1-phosphate (R01561, EC 2.4.2.1). Catalysed by purine-nucleoside phosphorylase: deoD; purine-nucleoside/S-methyl-5'-thioadenosine phosphorylase / adenosine deaminase: pgeF.
- Xanthine => Xanthosine 5'-phosphate. Xanthosine 5'-phosphate + Diphosphate <=> Xanthine + 5-Phospho-alpha-D-ribose 1-diphosphate (R02142, EC 2.4.2.8). Catalysed by hypoxanthine phosphoribosyltransferase: hpt.
- Xanthosine 5'-phosphate => Xanthosine. Xanthosine 5'-phosphate + H2O <=> Xanthosine + Orthophosphate (R02719, EC 3.1.3.5). Catalysed by 5'-nucleotidase: LH390_08005.
- Xanthosine => Xanthine. Xanthosine + H2O <=> Xanthine + D-Ribose (R02143, EC 3.2.2.1). Catalysed by purine nucleosidase: LH390_04405.
- Xanthosine <=> Xanthine. Xanthosine + Orthophosphate <=> Xanthine + alpha-D-Ribose 1-phosphate (R02297, EC 2.4.2.1). Catalysed by purine-nucleoside phosphorylase: deoD.
- ATP => dATP. ATP + Formate <=> dATP + CO2 + H2O (R11634, EC 1.1.98.6). Catalysed by ribonucleoside-triphosphate reductase (formate): LH390_01715.
- GTP => dGTP. GTP + Formate <=> dGTP + CO2 + H2O (R11633, EC 1.1.98.6). Catalysed by ribonucleoside-triphosphate reductase (formate): LH390_01715.
- UTP => dUTP. UTP + Formate <=> dUTP + CO2 + H2O (R11635, EC 1.1.98.6). Catalysed by ribonucleoside-triphosphate reductase (formate): LH390_01715.
- CTP => dCTP. CTP + Formate <=> dCTP + CO2 + H2O (R11636, EC 1.1.98.6). Catalysed by ribonucleoside-triphosphate reductase (formate): LH390_01715.
- Guanosine => Guanine. Guanosine + H2O <=> Guanine + D-Ribose (R01677, EC 3.2.2.1). Catalysed by purine nucleosidase: LH390_04405.
- XTP => Xanthosine 5'-phosphate. XTP + H2O <=> Xanthosine 5'-phosphate + Diphosphate (R02720, EC 3.6.1.66). Catalysed by XTP/dITP diphosphohydrolase: rdgB (LH390_09225).
- dIDP <=> dITP. ATP + dIDP <=> ADP + dITP (R03530, EC 2.7.4.6). Catalysed by nucleoside-diphosphate kinase: ndk.
- dITP => 2'-Deoxyinosine 5'-phosphate. dITP + H2O <=> 2'-Deoxyinosine 5'-phosphate + Diphosphate (R03531, EC 3.6.1.66). Catalysed by XTP/dITP diphosphohydrolase: rdgB.
- 2'-Deoxyinosine 5'-phosphate => Deoxyinosine. 2'-Deoxyinosine 5'-phosphate + H2O <=> Deoxyinosine + Orthophosphate (R12958, EC 3.1.3.5). Catalysed by 5'-nucleotidase: LH390_08005.
- Deoxyinosine <=> Hypoxanthine. Deoxyinosine + Orthophosphate <=> Hypoxanthine + 2-Deoxy-D-ribose 1-phosphate (R02748, EC 2.4.2.1). Catalysed by purine-nucleoside phosphorylase: deoD.
- IDP <=> ITP. ATP + IDP <=> ADP + ITP (R00722, EC 2.7.4.6). Catalysed by nucleoside-diphosphate kinase: ndk.
- dAMP <=> dADP. ATP + dAMP <=> ADP + dADP (R01547, EC 2.7.4.3). Catalysed by adenylate kinase: LH390_02035.
- dAMP => Deoxyadenosine. dAMP + H2O <=> Deoxyadenosine + Orthophosphate (R02088, EC 3.1.3.5). Catalysed by 5'-nucleotidase: LH390_08005.
- Deoxyadenosine <=> Adenine. Deoxyadenosine + Orthophosphate <=> Adenine + 2-Deoxy-D-ribose 1-phosphate (R02557, EC 2.4.2.1). Catalysed by purine-nucleoside phosphorylase: deoD.

[Modules complete in this genome]
- Adenine ribonucleotide biosynthesis, IMP => ADP,ATP (M00049)
- Guanine ribonucleotide biosynthesis, IMP => GDP,GTP (M00050)
- Pyrimidine ribonucleotide biosynthesis, UMP => UDP/UTP,CDP/CTP (M00052)
- Deoxyribonucleotide biosynthesis, ADP/GDP/CDP/UDP => dATP/dGTP/dCTP/dUTP (M00053)
- Pyrimidine deoxyribonucleotide biosynthesis, UDP => dTTP (M00938)
